# Carbon metabolism - Mycobacterium noviomagense
KEGG pathway mnv01200
Organism: Mycobacterium noviomagense (Prokaryotes > Bacteria > Actinomycetota > Mycobacterium)
The steps and any description are KEGG's general ones. This genome's genes are matched to them by orthology.
Only part of this genome's gene assignments is listed here.
Class: Pathway map

[Pentose phosphate pathway (Pentose phosphate cycle) (module M00004, complete in this genome)]
Step 1: beta-D-Glucose 6-phosphate => D-Glucono-1,5-lactone 6-phosphate. beta-D-Glucose 6-phosphate + NADP+ <=> D-Glucono-1,5-lactone 6-phosphate + NADPH + H+ (R02736, EC 1.1.1.363, 1.1.1.49). Catalysed by glucose-6-phosphate 1-dehydrogenase: zwf1 (MNVI_05980), zwf (MNVI_36910), zwf2 (MNVI_37360). Alternatively: beta-D-Glucose 6-phosphate + NAD+ <=> D-Glucono-1,5-lactone 6-phosphate + NADH + H+ (R10907, EC 1.1.1.363). Catalysed by glucose-6-phosphate 1-dehydrogenase: zwf1, zwf, zwf2.
Step 2: D-Glucono-1,5-lactone 6-phosphate => 6-Phospho-D-gluconate. D-Glucono-1,5-lactone 6-phosphate + H2O <=> 6-Phospho-D-gluconate (R02035, EC 3.1.1.31). Catalysed by 6-phosphogluconolactonase: pgl (MNVI_37340).
Step 3: 6-Phospho-D-gluconate => D-Ribulose 5-phosphate. 6-Phospho-D-gluconate + NADP+ <=> D-Ribulose 5-phosphate + CO2 + NADPH + H+ (R01528, EC 1.1.1.44). Catalysed by 6-phosphogluconate dehydrogenase: gnd2 (MNVI_05970), gnd1 (MNVI_40870). Alternatively: 6-Phospho-D-gluconate + NAD+ <=> D-Ribulose 5-phosphate + CO2 + NADH + H+ (R10221, EC 1.1.1.343). Catalysed by 6-phosphogluconate dehydrogenase: gnd2, gnd1.
Step 4: D-Ribulose 5-phosphate <=> D-Xylulose 5-phosphate (R01529, EC 5.1.3.1). Catalysed by ribulose-phosphate 3-epimerase: rpe (MNVI_37110).
Step 5: From the product of step 3: D-Ribulose 5-phosphate <=> D-Ribose 5-phosphate. D-Ribose 5-phosphate <=> D-Ribulose 5-phosphate (R01056, EC 5.3.1.6). Catalysed by ribose 5-phosphate isomerase B: rpiB (MNVI_01800).
Step 6: D-Ribose 5-phosphate + D-Xylulose 5-phosphate <=> Sedoheptulose 7-phosphate + D-Glyceraldehyde 3-phosphate. Sedoheptulose 7-phosphate + D-Glyceraldehyde 3-phosphate <=> D-Ribose 5-phosphate + D-Xylulose 5-phosphate (R01641, EC 2.2.1.1). Catalysed by transketolase: tkt (MNVI_37380).
Step 7: Sedoheptulose 7-phosphate + D-Glyceraldehyde 3-phosphate <=> D-Erythrose 4-phosphate + D-Fructose 6-phosphate (R08575, EC 2.2.1.2). Catalysed by transaldolase: tal (MNVI_37370).
Step 8: D-Erythrose 4-phosphate + D-Xylulose 5-phosphate <=> D-Fructose 6-phosphate + D-Glyceraldehyde 3-phosphate. D-Fructose 6-phosphate + D-Glyceraldehyde 3-phosphate <=> D-Erythrose 4-phosphate + D-Xylulose 5-phosphate (R01067, EC 2.2.1.1). Catalysed by transketolase: tkt.
Step 9: D-Fructose 6-phosphate <=> alpha-D-Glucose 6-phosphate. alpha-D-Glucose 6-phosphate <=> D-Fructose 6-phosphate (R13199, EC 5.3.1.9). Catalysed by glucose-6-phosphate isomerase: pgi (MNVI_08000).
Step 10: alpha-D-Glucose 6-phosphate <=> beta-D-Glucose 6-phosphate (R02739, EC 5.3.1.9). Catalysed by glucose-6-phosphate isomerase: pgi.

[Glycolysis (Embden-Meyerhof pathway), glucose => pyruvate (module M00001, complete in this genome)]
Step 1: alpha-D-Glucose => alpha-D-Glucose 6-phosphate. Polyphosphate + alpha-D-Glucose <=> Polyphosphate + alpha-D-Glucose 6-phosphate (R02189, EC 2.7.1.63). Catalysed by polyphosphate glucokinase: ppgK (MNVI_34360).
Step 2: alpha-D-Glucose 6-phosphate <=> D-Fructose 6-phosphate. Reaction R13199 (pgi), as in step 9 of module M00004.
Step 3: D-Fructose 6-phosphate => D-Fructose 1,6-bisphosphate. ATP + D-Fructose 6-phosphate <=> ADP + D-Fructose 1,6-bisphosphate (R00756, EC 2.7.1.11). Catalysed by 6-phosphofructokinase 2: pfkB (MNVI_35510); ATP-dependent phosphofructokinase / diphosphate-dependent phosphofructokinase: pfkA (MNVI_31080).
Step 4: D-Fructose 1,6-bisphosphate <=> Glycerone phosphate + D-Glyceraldehyde 3-phosphate (R01068, EC 4.1.2.13). Catalysed by fructose-bisphosphate aldolase, class I: fda (MNVI_10940); fructose-bisphosphate aldolase, class II: fba (MNVI_21420).
Step 5: Glycerone phosphate <=> D-Glyceraldehyde 3-phosphate. D-Glyceraldehyde 3-phosphate <=> Glycerone phosphate (R01015, EC 5.3.1.1). Catalysed by triosephosphate isomerase (TIM): tpiA (MNVI_37280).
Step 6: D-Glyceraldehyde 3-phosphate <=> 3-Phospho-D-glyceroyl phosphate. D-Glyceraldehyde 3-phosphate + Orthophosphate + NAD+ <=> 3-Phospho-D-glyceroyl phosphate + NADH + H+ (R01061, EC 1.2.1.12). Catalysed by glyceraldehyde 3-phosphate dehydrogenase (phosphorylating): gap (MNVI_37260).
Step 7: 3-Phospho-D-glyceroyl phosphate <=> 3-Phospho-D-glycerate. ATP + 3-Phospho-D-glycerate <=> ADP + 3-Phospho-D-glyceroyl phosphate (R01512, EC 2.7.2.3). Catalysed by phosphoglycerate kinase: pgk (MNVI_37270).
Step 8: 3-Phospho-D-glycerate <=> 2-Phospho-D-glycerate. 2-Phospho-D-glycerate <=> 3-Phospho-D-glycerate (R01518, EC 5.4.2.11). Catalysed by 2,3-bisphosphoglycerate-dependent phosphoglycerate mutase: gpmA (MNVI_22940).
Step 9: 2-Phospho-D-glycerate <=> Phosphoenolpyruvate. 2-Phospho-D-glycerate <=> Phosphoenolpyruvate + H2O (R00658, EC 4.2.1.11). Catalysed by enolase 1/2/3: eno (MNVI_06840).
Step 10: Phosphoenolpyruvate => Pyruvate. ATP + Pyruvate <=> ADP + Phosphoenolpyruvate (R00200, EC 2.7.1.40). Catalysed by pyruvate kinase: pyk (MNVI_38780).

[Citrate cycle (TCA cycle, Krebs cycle) (module M00009, complete in this genome)]
Step 1: Acetyl-CoA + Oxaloacetate <=> Citrate. Citrate + CoA <=> Acetyl-CoA + H2O + Oxaloacetate (R00351, EC 2.3.3.1). Catalysed by citrate synthase: gltA2 (MNVI_08570), citA (MNVI_08610).
Step 2: Citrate => Isocitrate. Citrate <=> cis-Aconitate + H2O (R01325, EC 4.2.1.3). Catalysed by aconitate hydratase A / 2-methylisocitrate dehydratase: MNVI_37060, acn (MNVI_37700). Then: Isocitrate <=> cis-Aconitate + H2O (R01900, EC 4.2.1.3). Catalysed by aconitate hydratase A / 2-methylisocitrate dehydratase: MNVI_37060, acn. Alternatively: Citrate <=> Isocitrate (R01324, EC 4.2.1.3). Catalysed by aconitate hydratase A / 2-methylisocitrate dehydratase: MNVI_37060, acn.
Step 3: Isocitrate => 2-Oxoglutarate. Isocitrate + NADP+ <=> Oxalosuccinate + NADPH + H+ (R01899, EC 1.1.1.42). Catalysed by isocitrate dehydrogenase: icd2 (MNVI_27190), icd (MNVI_27200). Then: Oxalosuccinate <=> 2-Oxoglutarate + CO2 (R00268, EC 1.1.1.42). Catalysed by isocitrate dehydrogenase: icd2, icd. Alternatively: Isocitrate + NADP+ <=> 2-Oxoglutarate + CO2 + NADPH + H+ (R00267, EC 1.1.1.42). Catalysed by isocitrate dehydrogenase: icd2, icd.
Step 4: 2-Oxoglutarate + Enzyme N6-(lipoyl)lysine => [Dihydrolipoyllysine-residue succinyltransferase] S-succinyldihydrolipoyllysine. 2-Oxoglutarate + Thiamin diphosphate <=> 3-Carboxy-1-hydroxypropyl-ThPP + CO2 (R00621, EC 1.2.4.2). Catalysed by multifunctional 2-oxoglutarate metabolism enzyme: kgd (MNVI_04650). Then: 3-Carboxy-1-hydroxypropyl-ThPP + Enzyme N6-(lipoyl)lysine <=> [Dihydrolipoyllysine-residue succinyltransferase] S-succinyldihydrolipoyllysine + Thiamin diphosphate (R03316, EC 1.2.4.2). Catalysed by multifunctional 2-oxoglutarate metabolism enzyme: kgd. Alternatively: 2-Oxoglutarate + Enzyme N6-(lipoyl)lysine <=> [Dihydrolipoyllysine-residue succinyltransferase] S-succinyldihydrolipoyllysine + CO2 (R01700, EC 1.2.4.2). Catalysed by multifunctional 2-oxoglutarate metabolism enzyme: kgd.
Step 5: [Dihydrolipoyllysine-residue succinyltransferase] S-succinyldihydrolipoyllysine => Succinyl-CoA + Enzyme N6-(dihydrolipoyl)lysine. Succinyl-CoA + Enzyme N6-(dihydrolipoyl)lysine <=> CoA + [Dihydrolipoyllysine-residue succinyltransferase] S-succinyldihydrolipoyllysine (R02570, EC 2.3.1.61). Catalysed by multifunctional 2-oxoglutarate metabolism enzyme: kgd.
Step 6: Enzyme N6-(dihydrolipoyl)lysine => Enzyme N6-(lipoyl)lysine. Enzyme N6-(dihydrolipoyl)lysine + NAD+ <=> Enzyme N6-(lipoyl)lysine + NADH + H+ (R07618, EC 1.8.1.4). Catalysed by dihydrolipoyl dehydrogenase: lpdC (MNVI_22580).
  Alternative to steps 4-5: 2-Oxoglutarate <=> Succinyl-CoA. 2 Reduced ferredoxin + Succinyl-CoA + CO2 + 2 H+ <=> 2 Oxidized ferredoxin + 2-Oxoglutarate + CoA (R01197, EC 1.2.7.11, 1.2.7.3). Catalysed by 2-oxoglutarate/2-oxoacid ferredoxin oxidoreductase subunit alpha: MNVI_01700; 2-oxoglutarate/2-oxoacid ferredoxin oxidoreductase subunit beta: korB (MNVI_01690).
Step 7: Succinyl-CoA <=> Succinate. ATP + Succinate + CoA <=> ADP + Orthophosphate + Succinyl-CoA (R00405, EC 6.2.1.5). Catalysed by succinyl-CoA synthetase alpha subunit: sucD (MNVI_07930); succinyl-CoA synthetase beta subunit: sucC (MNVI_07940).
Step 8: Succinate <=> Fumarate. Quinone + Succinate <=> Hydroquinone + Fumarate (R02164, EC 1.3.5.1). Catalysed by succinate dehydrogenase flavoprotein subunit: MNVI_20080, sdhA (MNVI_27360); succinate dehydrogenase iron-sulfur subunit: MNVI_20070, sdhB (MNVI_27350); succinate dehydrogenase cytochrome b subunit: MNVI_27380; succinate dehydrogenase membrane anchor subunit: sdhD (MNVI_27370).
Step 9: Fumarate <=> (S)-Malate. (S)-Malate <=> Fumarate + H2O (R01082, EC 4.2.1.2). Catalysed by fumarate hydratase, class II: fumC (MNVI_06220).
Step 10: (S)-Malate => Oxaloacetate. (S)-Malate + NAD+ <=> Oxaloacetate + NADH + H+ (R00342, EC 1.1.1.37). Catalysed by malate dehydrogenase: mdh (MNVI_04690). Alternatively: (S)-Malate + Quinone <=> Oxaloacetate + Hydroquinone (R00361, EC 1.1.5.4). Catalysed by malate dehydrogenase (quinone): mqo (MNVI_32700).

[Glyoxylate cycle (module M00012, complete in this genome)]
Step 1: Acetyl-CoA + Oxaloacetate <=> Citrate. Reaction R00351 (gltA2, citA), as in step 1 of module M00009.
Step 2: Citrate => cis-Aconitate. Reaction R01325 (MNVI_37060, acn), as in step 2 of module M00009.
Step 3: cis-Aconitate => Isocitrate. Reaction R01900 (MNVI_37060, acn), as in step 2 of module M00009.
Step 4: Isocitrate => Glyoxylate. Isocitrate <=> Succinate + Glyoxylate (R00479, EC 4.1.3.1). Catalysed by isocitrate/methylisocitrate lyase: icl (MNVI_22700), aceA (MNVI_42090).
Step 5: Acetyl-CoA + Glyoxylate <=> (S)-Malate. (S)-Malate + CoA <=> Acetyl-CoA + H2O + Glyoxylate (R00472, EC 2.3.3.9). Catalysed by malate synthase: glcB (MNVI_40820).
Step 6: (S)-Malate <=> Oxaloacetate. Reaction R00342 (mdh), as in step 10 of module M00009.

[Glycine cleavage system (module M00621, complete in this genome)]
Step 1: Glycine + Lipoylprotein <=> [Protein]-S8-aminomethyldihydrolipoyllysine + CO2 (R03425, EC 1.4.4.2). Catalysed by glycine cleavage system P protein (glycine dehydrogenase): gcvP (MNVI_40780).
Step 2: [Protein]-S8-aminomethyldihydrolipoyllysine + Tetrahydrofolate <=> Dihydrolipoylprotein + 5,10-Methylenetetrahydrofolate + Ammonia (R04125, EC 2.1.2.10). Catalysed by glycine cleavage system T protein (aminomethyltransferase): gcvT (MNVI_44430).
Step 3: Dihydrolipoylprotein => Lipoylprotein. Dihydrolipoylprotein + NAD+ <=> Lipoylprotein + NADH + H+ (R03815, EC 1.8.1.4). Catalysed by dihydrolipoyl dehydrogenase: lpdC.
Step 4: From the substrate of step 2: Glycine + Tetrahydrofolate => Ammonia + 5,10-Methylenetetrahydrofolate. Glycine + Tetrahydrofolate + NAD+ <=> 5,10-Methylenetetrahydrofolate + Ammonia + CO2 + NADH + H+ (R01221, EC 1.4.1.27). Catalysed by glycine cleavage system P protein (glycine dehydrogenase): gcvP; dihydrolipoyl dehydrogenase: lpdC; glycine cleavage system T protein (aminomethyltransferase): gcvT; glycine cleavage system H protein: gcvH (MNVI_40730).

[Serine biosynthesis, glycerate-3P => serine (module M00020, complete in this genome)]
Step 1: 3-Phospho-D-glycerate => 3-Phosphonooxypyruvate. 3-Phospho-D-glycerate + NAD+ <=> 3-Phosphonooxypyruvate + NADH + H+ (R01513, EC 1.1.1.95). Catalysed by D-3-phosphoglycerate dehydrogenase / 2-oxoglutarate reductase: serA2 (MNVI_25780), serA_2 (MNVI_31350).
Step 2: 3-Phosphonooxypyruvate => O-Phospho-L-serine. O-Phospho-L-serine + 2-Oxoglutarate <=> 3-Phosphonooxypyruvate + L-Glutamate (R04173, EC 2.6.1.52). Catalysed by phosphoserine aminotransferase: serC (MNVI_08650).
Step 3: O-Phospho-L-serine => L-Serine. O-Phospho-L-serine + H2O <=> L-Serine + Orthophosphate (R00582, EC 3.1.3.3). Catalysed by phosphoserine phosphatase: serB (MNVI_30680).

[Propanoyl-CoA metabolism, propanoyl-CoA => succinyl-CoA (module M00741, complete in this genome)]
Step 1: Propanoyl-CoA => (S)-Methylmalonyl-CoA. ATP + Propanoyl-CoA + HCO3- <=> ADP + Orthophosphate + (S)-Methylmalonyl-CoA (R01859, EC 6.4.1.3). Catalysed by acetyl-CoA/propionyl-CoA/long-chain acyl-CoA carboxylase, biotin carboxylase, biotin carboxyl carrier protein: accA3 (MNVI_27890); acetyl-CoA/propionyl-CoA carboxylase carboxyl transferase subunit: accD6 (MNVI_45170).
Step 2: (S)-Methylmalonyl-CoA => (R)-Methylmalonyl-CoA. (R)-Methylmalonyl-CoA <=> (S)-Methylmalonyl-CoA (R02765, EC 5.1.99.1). Catalysed by methylmalonyl-CoA/ethylmalonyl-CoA epimerase: mce (MNVI_03690).
Step 3: (R)-Methylmalonyl-CoA <=> Succinyl-CoA (R00833, EC 5.4.99.2). Catalysed by methylmalonyl-CoA mutase: mutA (MNVI_37900), mutB (MNVI_37910); methylmalonyl-CoA mutase, C-terminal domain: MNVI_10390.

[Phosphate acetyltransferase-acetate kinase pathway, acetyl-CoA => acetate (module M00579, complete in this genome)]
Step 1: Acetyl-CoA <=> Acetyl phosphate. Acetyl-CoA + Orthophosphate <=> CoA + Acetyl phosphate (R00230, EC 2.3.1.8). Catalysed by phosphate acetyltransferase: pta (MNVI_21850).
Step 2: Acetyl phosphate <=> Acetate. ATP + Acetate <=> ADP + Acetyl phosphate (R00315, EC 2.7.2.1). Catalysed by acetate kinase: ackA (MNVI_21860).

[Reductive pentose phosphate cycle (Calvin cycle) (module M00165, partly present)]
Step 1: CO2 + D-Ribulose 1,5-bisphosphate => 3-Phospho-D-glycerate. Reaction R00024.
Step 2: 3-Phospho-D-glycerate <=> 3-Phospho-D-glyceroyl phosphate. Reaction R01512 (pgk), as in step 7 of module M00001.
Step 3: 3-Phospho-D-glyceroyl phosphate <=> D-Glyceraldehyde 3-phosphate. Reaction R01061 (gap), as in step 6 of module M00001.
Step 4: D-Glyceraldehyde 3-phosphate <=> Glycerone phosphate. Reaction R01015 (tpiA), as in step 5 of module M00001.
Step 5: D-Glyceraldehyde 3-phosphate + Glycerone phosphate <=> D-Fructose 1,6-bisphosphate. Reaction R01068 (fda, fba), as in step 4 of module M00001.
Step 6: D-Fructose 1,6-bisphosphate => D-Fructose 6-phosphate. D-Fructose 1,6-bisphosphate + H2O <=> D-Fructose 6-phosphate + Orthophosphate (R00762, EC 3.1.3.11). Catalysed by fructose-1,6-bisphosphatase II: glpX (MNVI_06210).
Step 7: D-Fructose 6-phosphate + D-Glyceraldehyde 3-phosphate <=> D-Erythrose 4-phosphate + D-Xylulose 5-phosphate. Reaction R01067 (tkt), as in step 8 of module M00004.
Step 8: D-Erythrose 4-phosphate + Glycerone phosphate => Sedoheptulose 1,7-bisphosphate. Sedoheptulose 1,7-bisphosphate <=> Glycerone phosphate + D-Erythrose 4-phosphate (R01829, EC 4.1.2.13). Catalysed by fructose-bisphosphate aldolase, class I: fda; fructose-bisphosphate aldolase, class II: fba.
Step 9: From the product of step 7: D-Erythrose 4-phosphate + D-Fructose 6-phosphate <=> Sedoheptulose 7-phosphate + D-Glyceraldehyde 3-phosphate. Reaction R08575 (tal), as in step 7 of module M00004.
Step 10: From the product of step 8: Sedoheptulose 1,7-bisphosphate => Sedoheptulose 7-phosphate. Reaction R01845.
Step 11: Sedoheptulose 7-phosphate + D-Glyceraldehyde 3-phosphate <=> D-Ribose 5-phosphate + D-Xylulose 5-phosphate. Reaction R01641 (tkt), as in step 6 of module M00004.
Step 12: D-Ribose 5-phosphate <=> D-Ribulose 5-phosphate. Reaction R01056 (rpiB), as in step 5 of module M00004.
Step 13: From the product of step 11: D-Xylulose 5-phosphate <=> D-Ribulose 5-phosphate. Reaction R01529 (rpe), as in step 4 of module M00004.
Step 14: D-Ribulose 5-phosphate => D-Ribulose 1,5-bisphosphate. Reaction R01523.

[Reductive citrate cycle (Arnon-Buchanan cycle) (module M00173, partly present)]
Step 1: Acetyl-CoA <=> Pyruvate. 2 Reduced ferredoxin + Acetyl-CoA + CO2 + 2 H+ <=> 2 Oxidized ferredoxin + Pyruvate + CoA (R01196, EC 1.2.7.11). Catalysed by 2-oxoglutarate/2-oxoacid ferredoxin oxidoreductase subunit alpha: MNVI_01700; 2-oxoglutarate/2-oxoacid ferredoxin oxidoreductase subunit beta: korB.
Step 2: Pyruvate => Phosphoenolpyruvate. ATP + Pyruvate + H2O <=> AMP + Phosphoenolpyruvate + Orthophosphate (R00199, EC 2.7.9.2). Catalysed by pyruvate, water dikinase: MNVI_35830. Alternatively: ATP + Pyruvate + Orthophosphate <=> AMP + Phosphoenolpyruvate + Diphosphate (R00206, EC 2.7.9.1). Catalysed by pyruvate, orthophosphate dikinase: ppdK (MNVI_05850).
Step 3: Phosphoenolpyruvate => Oxaloacetate. Orthophosphate + Oxaloacetate <=> H2O + Phosphoenolpyruvate + CO2 (R00345, EC 4.1.1.31). Catalysed by phosphoenolpyruvate carboxylase: ppc (MNVI_37320).
Step 4: Oxaloacetate <=> (S)-Malate. Reaction R00342 (mdh), as in step 10 of module M00009.
Step 5: (S)-Malate <=> Fumarate. Reaction R01082 (fumC), as in step 9 of module M00009.
Step 6: Fumarate <=> Succinate. Reaction R02164 (MNVI_20080, sdhA, MNVI_20070, sdhB, MNVI_27380, sdhD), as in step 8 of module M00009.
Step 7: Succinate <=> Succinyl-CoA. Reaction R00405 (sucD, sucC), as in step 7 of module M00009.
Step 8: Succinyl-CoA <=> 2-Oxoglutarate. Reaction R01197 (MNVI_01700, korB), as in the alternative to steps 4-5 of module M00009.
Step 9: 2-Oxoglutarate <=> Isocitrate. Reaction R00267 (icd2, icd), as in step 3 of module M00009.
Step 10: Isocitrate => cis-Aconitate. Reaction R01900 (MNVI_37060, acn), as in step 2 of module M00009.
Step 11: cis-Aconitate => Citrate. Reaction R01325 (MNVI_37060, acn), as in step 2 of module M00009.
Step 12: Citrate => (3S)-Citryl-CoA. Reaction R01322.
Step 13: (3S)-Citryl-CoA => Oxaloacetate + Acetyl-CoA. Reaction R00354.

[Further reactions]
  Acetyl-CoA => Malonyl-CoA. ATP + Acetyl-CoA + HCO3- <=> ADP + Orthophosphate + Malonyl-CoA (R00742, EC 6.4.1.2). Catalysed by acetyl-CoA carboxylase biotin carboxyl carrier protein: MNVI_28600; acetyl-CoA/propionyl-CoA/long-chain acyl-CoA carboxylase, biotin carboxylase, biotin carboxyl carrier protein: accA3; acetyl-CoA/propionyl-CoA carboxylase carboxyl transferase subunit: accD6.
  3-Hydroxypropionyl-CoA => Propenoyl-CoA. 3-Hydroxypropionyl-CoA <=> Propenoyl-CoA + H2O (R03045, EC 4.2.1.17). Catalysed by 3-hydroxyacyl-CoA dehydrogenase / enoyl-CoA hydratase / 3-hydroxybutyryl-CoA epimerase: fadB (MNVI_08950).
  Crotonoyl-CoA <=> (S)-3-Hydroxybutanoyl-CoA. (S)-3-Hydroxybutanoyl-CoA <=> Crotonoyl-CoA + H2O (R03026, EC 4.2.1.17). Catalysed by 3-hydroxyacyl-CoA dehydrogenase / enoyl-CoA hydratase / 3-hydroxybutyryl-CoA epimerase: fadB.
  (S)-3-Hydroxybutanoyl-CoA <=> Acetoacetyl-CoA. (S)-3-Hydroxybutanoyl-CoA + NAD+ <=> Acetoacetyl-CoA + NADH + H+ (R01975, EC 1.1.1.35). Catalysed by 3-hydroxyacyl-CoA dehydrogenase / enoyl-CoA hydratase / 3-hydroxybutyryl-CoA epimerase: fadB.
  Acetoacetyl-CoA <=> Acetyl-CoA. 2 Acetyl-CoA <=> CoA + Acetoacetyl-CoA (R00238, EC 2.3.1.9). Catalysed by acetyl-CoA C-acetyltransferase: MNVI_03110, fadA3 (MNVI_06470), MNVI_07920, atoB (MNVI_10280), ltp3 (MNVI_12060), fadA5 (MNVI_12280), fadA2 (MNVI_20030), MNVI_41040.
  (2S)-Ethylmalonyl-CoA <=> (2R)-Ethylmalonyl-CoA (R09979, EC 5.1.99.1). Catalysed by methylmalonyl-CoA/ethylmalonyl-CoA epimerase: mce.
  Hydrogen peroxide => Oxygen. 2 Hydrogen peroxide <=> Oxygen + 2 H2O (R00009, EC 1.11.1.6). Catalysed by catalase: MNVI_10900.
  Glycine => L-Serine. 5,10-Methylenetetrahydrofolate + Glycine + H2O <=> Tetrahydrofolate + L-Serine (R00945, EC 2.1.2.1). Catalysed by glycine hydroxymethyltransferase: glyA1 (MNVI_06260), glyA (MNVI_06270).
  10-Formyltetrahydrofolate => 5,10-Methenyltetrahydrofolate. 5,10-Methenyltetrahydrofolate + H2O <=> 10-Formyltetrahydrofolate + H+ (R01655, EC 3.5.4.9). Catalysed by methylenetetrahydrofolate dehydrogenase (NADP+) / methenyltetrahydrofolate cyclohydrolase: folD (MNVI_27050).
  5,10-Methenyltetrahydrofolate => 5,10-Methylenetetrahydrofolate. 5,10-Methylenetetrahydrofolate + NADP+ <=> 5,10-Methenyltetrahydrofolate + NADPH (R01220, EC 1.5.1.5). Catalysed by methylenetetrahydrofolate dehydrogenase (NADP+) / methenyltetrahydrofolate cyclohydrolase: folD.
  Propanoyl-CoA => Propenoyl-CoA. Propanoyl-CoA + Oxygen <=> Propenoyl-CoA + Hydrogen peroxide (R12356, EC 1.3.3.6). Catalysed by acyl-CoA oxidase: MNVI_00420.
  3-Oxopropanoate => Acetyl-CoA. 3-Oxopropanoate + CoA + NAD+ <=> Acetyl-CoA + CO2 + NADH + H+ (R00705, EC 1.2.1.18, 1.2.1.27). Catalysed by malonate-semialdehyde dehydrogenase (acetylating) / methylmalonate-semialdehyde dehydrogenase: mmsA (MNVI_26020).
  3-Oxopropanoate => Acetyl-CoA. 3-Oxopropanoate + CoA + NADP+ <=> Acetyl-CoA + CO2 + NADPH + H+ (R00706, EC 1.2.1.18). Catalysed by malonate-semialdehyde dehydrogenase (acetylating) / methylmalonate-semialdehyde dehydrogenase: mmsA.
  O-Acetyl-L-serine + Hydrogen sulfide => L-Cysteine. O-Acetyl-L-serine + Hydrogen sulfide <=> L-Cysteine + Acetate (R00897, EC 2.5.1.47). Catalysed by cysteine synthase: MNVI_13760.
  D-Ribose 5-phosphate <=> 5-Phospho-alpha-D-ribose 1-diphosphate. ATP + D-Ribose 5-phosphate <=> AMP + 5-Phospho-alpha-D-ribose 1-diphosphate (R01049, EC 2.7.6.1). Catalysed by ribose-phosphate pyrophosphokinase: prs (MNVI_06910).
  (Z)-But-2-ene-1,2,3-tricarboxylate <=> (2S,3R)-3-Hydroxybutane-1,2,3-tricarboxylate. (2S,3R)-3-Hydroxybutane-1,2,3-tricarboxylate <=> (Z)-But-2-ene-1,2,3-tricarboxylate + H2O (R04425, EC 4.2.1.99). Catalysed by aconitate hydratase A / 2-methylisocitrate dehydratase: MNVI_37060, acn.
  Pyruvate => Acetyl-CoA. Pyruvate + CoA + NAD+ <=> Acetyl-CoA + CO2 + NADH + H+ (R00209, EC 1.2.1.104). Catalysed by pyruvate dehydrogenase E1 component: aceE (MNVI_45110); dihydrolipoyl dehydrogenase: lpdC; pyruvate dehydrogenase E2 component (dihydrolipoyllysine-residue acetyltransferase): sucB (MNVI_44560).
  Butanoyl-CoA => Crotonoyl-CoA. Butanoyl-CoA + FAD <=> FADH2 + Crotonoyl-CoA (R01175, EC 1.3.3.6). Catalysed by acyl-CoA oxidase: MNVI_00420.
  (S)-3-Hydroxybutanoyl-CoA <=> Acetoacetyl-CoA. (S)-3-Hydroxybutanoyl-CoA + NADP+ <=> Acetoacetyl-CoA + NADPH + H+ (R01976, EC 1.1.1.157). Catalysed by 3-hydroxybutyryl-CoA dehydrogenase: fadB2 (MNVI_22710).
  2-Oxoglutarate => Succinyl-CoA. 2-Oxoglutarate + CoA + NAD+ <=> Succinyl-CoA + CO2 + NADH + H+ (R08549, EC 1.2.1.105). Catalysed by dihydrolipoyl dehydrogenase: lpdC; multifunctional 2-oxoglutarate metabolism enzyme: kgd.
  alpha-D-Glucose 6-phosphate <=> beta-D-Fructose 6-phosphate (R02740, EC 5.3.1.9). Catalysed by glucose-6-phosphate isomerase: pgi.
  L-Serine => Ammonia + Pyruvate. L-Serine <=> Pyruvate + Ammonia (R00220, EC 4.3.1.19). Catalysed by threonine dehydratase: ilvA (MNVI_38290).
  Formate => CO2. Formate + NAD+ <=> H+ + CO2 + NADH (R00519, EC 1.17.1.9). Catalysed by formate dehydrogenase: MNVI_19910.
  D-Gluconic acid => 6-Phospho-D-gluconate. ATP + D-Gluconic acid <=> ADP + 6-Phospho-D-gluconate (R01737, EC 2.7.1.12). Catalysed by gluconokinase: aroK_2 (MNVI_42880).

[Modules complete in this genome]
  Serine biosynthesis, glycerate-3P => serine (M00020)
  Citrate cycle, first carbon oxidation, oxaloacetate => 2-oxoglutarate (M00010)
  Citrate cycle, second carbon oxidation, 2-oxoglutarate => oxaloacetate (M00011)
  Glyoxylate cycle (M00012)
  Glycolysis, core module involving three-carbon compounds (M00002)
  Pentose phosphate pathway (Pentose phosphate cycle) (M00004)
  PRPP biosynthesis, ribose-5P => PRPP (M00005)
  Pentose phosphate pathway, oxidative phase, glucose-6P => ribulose-5P (M00006)
  Glycolysis (Embden-Meyerhof pathway), glucose => pyruvate (M00001)
  Pentose phosphate pathway, non-oxidative phase, fructose-6P => ribose-5P (M00007)
  Citrate cycle (TCA cycle, Krebs cycle) (M00009)
  Propanoyl-CoA metabolism, propanoyl-CoA => succinyl-CoA (M00741)
  Glycine cleavage system (M00621)
  Phosphate acetyltransferase-acetate kinase pathway, acetyl-CoA => acetate (M00579)
  CAM (Crassulacean acid metabolism), dark (M00168)
  Pyruvate oxidation, pyruvate => acetyl-CoA (M00307)
